Lactobacillus curvatus NRIC0822 (Tjmoutinho/Lactobacillus): Terpenoid backbone biosynthesis
Organism: Latilactobacillus curvatus
10 reactions and 11 genes.
The model file names no subsystems; reactions are grouped by the subsystem or pathway that their identifiers have in BiGG, VMH, KEGG or MetaCyc, so a group may be only a fragment of its pathway.

reaction | equation | compartment | EC | gene rule | PMID
rxn03908_c: ATP:4-(Cytidine 5'-diphospho)-2-C-methyl-D-erythritol 2-phosphotransferase | ATP + 4--cytidine5-diphospho-2-C-methyl-D-erythritol <=> ADP + H+ + 2-phospho-4--cytidine5-diphospho-2-C-methyl-D-erythritol | cytosol | 2.7.1.148 | 28038_._10_._peg_._48 | -
rxn01607_c: ATP:(R)-mevalonate 5-phosphotransferase | ATP + Mevalonic acid <=> ADP + H+ + 5-phosphomevalonate | cytosol | 2.7.1.36 | 28038_._10_._peg_._1888 or 28038_._10_._peg_._1470 | -
rxn02322_c: ATP:(R)-5-phosphomevalonate phosphotransferase | ATP + H+ + 5-phosphomevalonate <=> ADP + 5-diphosphomevalonate | cytosol | 2.7.4.2 | 28038_._10_._peg_._1831 | -
rxn00829_c: ATP:(R)-5-diphosphomevalonate carboxy-lyase (adding ATP; isopentenyl-diphosphate-forming) | ATP + 5-diphosphomevalonate => ADP + Phosphate + CO2 + Isopentenyldiphosphate | cytosol | 4.1.1.33 | 28038_._10_._peg_._1960 | -
rxn01486_c: trans,trans-Farnesyl-diphosphate:isopentenyl-diphosphate farnesyltranstransferase | Isopentenyldiphosphate + Farnesyldiphosphate => PPi + H+ + Geranylgeranyl diphosphate | cytosol | 2.5.1.29 | 28038_._10_._peg_._214 or 28038_._10_._peg_._215 | -
rxn00830_c: Isopentenyl-diphosphate delta3-delta2-isomerase | Isopentenyldiphosphate <=> DMAPP | cytosol | 5.3.3.2 | 28038_._10_._peg_._1832 | -
rxn01213_c: Dimethylallyl-diphosphate:isopentenyl-diphosphate | Isopentenyldiphosphate + DMAPP => PPi + H+ + Geranyldiphosphate | cytosol | 2.5.1.1 | 28038_._10_._peg_._99 | -
rxn01466_c: Geranyl-diphosphate:isopentenyl-diphosphate geranyltrans-transferase | Isopentenyldiphosphate + Geranyldiphosphate => PPi + H+ + Farnesyldiphosphate | cytosol | 2.5.1.10 | 28038_._10_._peg_._99 or 28038_._10_._peg_._99 | -
rxn09345_c: Undecaprenyl diphosphate synthase | 8 Isopentenyldiphosphate + Farnesyldiphosphate <=> 8 PPi + 8 H+ + Bactoprenyl diphosphate | cytosol | 2.5.1.31 | 28038_._10_._peg_._877 | -
rxn01500_c: (R)-Mevalonate:NAD+ oxidoreductase (CoA-acetylating) | 2 NAD + CoA + Mevalonic acid <=> 2 NADH + 2 H+ + HMG-CoA | cytosol | 1.1.1.88 | 28038_._10_._peg_._691 | -